# Cardiolipin Biosynthesis CL(15:0/a-21:0/i-22:0/i-24:0) (SMP0663362)

Organism: Rattus norvegicus
Category: Metabolite Pathway / Metabolic
Propagated by homology from SMP0222849

## Summary
Cardiolipin (CL) is an important component of the inner mitochondrial membrane where it constitutes about 20% of the total lipid composition. It is essential for the optimal function of numerous enzymes that are involved in mitochondrial energy metabolism (Wikipedia). Cardiolipin biosynthesis occurs mainly in the mitochondria, but there also exists an alternative synthesis route for CDP-diacylglycerol that takes place in the endoplasmic reticulum. This second route may supplement this pathway. All membrane-localized enzymes are coloured dark green in the image. First, dihydroxyacetone phosphate (or glycerone phosphate) from glycolysis is used by the cytosolic enzyme glycerol-3-phosphate dehydrogenase [NAD(+)] to synthesize sn-glycerol 3-phosphate. Second, the mitochondrial outer membrane enzyme glycerol-3-phosphate acyltransferase esterifies an acyl-group to the sn-1 position of sn-glycerol 3-phosphate to form 1-acyl-sn-glycerol 3-phosphate (lysophosphatidic acid or LPA). Third, the enzyme 1-acyl-sn-glycerol-3-phosphate acyltransferase converts LPA into phosphatidic acid (PA or 1,2-diacyl-sn-glycerol 3-phosphate) by esterifying an acyl-group to the sn-2 position of the glycerol backbone. PA is then transferred to the inner mitochondrial membrane to continue cardiolipin synthesis. Fourth, magnesium-dependent phosphatidate cytidylyltransferase catalyzes the conversion of PA into CDP-diacylglycerol. Fifth, CDP-diacylglycerol--glycerol-3-phosphate 3-phosphatidyltransferase synthesizes phosphatidylglycerophosphate (PGP). Sixth, phosphatidylglycerophosphatase and protein-tyrosine phosphatase dephosphorylates PGP to form phosphatidylglycerol (PG). Last, cardiolipin synthase catalyzes the synthesis of cardiolipin by transferring a phosphatidyl group from a second CDP-diacylglycerol to PG. It requires a divalent metal cation cofactor.

## References
PMID 15057822, PMID 22673903, PMID 15489334, PMID 15632090